Biosynthesis of cofactors - Francisella tularensis subsp. tularensis TI0902
KEGG pathway ftt01240
Organism: Francisella tularensis subsp. tularensis TI0902 (Prokaryotes > Bacteria > other Gammaproteobacteria > Francisella)
Derived from the reference map by orthology, which does not show that the pathway is active here.
Class: Pathway map

[Pimeloyl-ACP biosynthesis, BioC-BioH pathway, malonyl-ACP => pimeloyl-ACP (module M00572, complete in this genome)]
Step 1: Malonyl-[acyl-carrier protein] => Malonyl-[acp] methyl ester. S-Adenosyl-L-methionine + Malonyl-[acyl-carrier protein] <=> S-Adenosyl-L-homocysteine + Malonyl-[acp] methyl ester (R09543, EC 2.1.1.197). Catalysed by malonyl-CoA O-methyltransferase: bioC (FTV_0889).
Step 2: Malonyl-[acp] methyl ester => 3-Ketoglutaryl-[acp] methyl ester. Malonyl-[acp] methyl ester + Malonyl-[acyl-carrier protein] <=> 3-Ketoglutaryl-[acp] methyl ester + CO2 + Acyl-carrier protein (R10115, EC 2.3.1.179). Catalysed by 3-oxoacyl-[acyl-carrier-protein] synthase II: fabF (FTV_1317).
Step 3: 3-Ketoglutaryl-[acp] methyl ester => 3-Hydroxyglutaryl-[acp] methyl ester. 3-Ketoglutaryl-[acp] methyl ester + NADPH + H+ <=> 3-Hydroxyglutaryl-[acp] methyl ester + NADP+ (R10116, EC 1.1.1.100). Catalysed by 3-oxoacyl-[acyl-carrier protein] reductase: FTV_0913, fabG (FTV_1315).
Step 4: 3-Hydroxyglutaryl-[acp] methyl ester => Enoylglutaryl-[acp] methyl ester. 3-Hydroxyglutaryl-[acp] methyl ester <=> Enoylglutaryl-[acp] methyl ester + H2O (R10117, EC 4.2.1.59). Catalysed by 3-hydroxyacyl-[acyl-carrier-protein] dehydratase: fabZ (FTV_1498).
Step 5: Enoylglutaryl-[acp] methyl ester => Glutaryl-[acp] methyl ester. Enoylglutaryl-[acp] methyl ester + NADPH + H+ <=> Glutaryl-[acp] methyl ester + NADP+ (R10118, EC 1.3.1.10). Catalysed by enoyl-[acyl-carrier protein] reductase I: fabI (FTV_0738).
Step 6: Glutaryl-[acp] methyl ester => 3-Ketopimeloyl-[acp] methyl ester. Glutaryl-[acp] methyl ester + Malonyl-[acyl-carrier protein] <=> 3-Ketopimeloyl-[acp] methyl ester + CO2 + Acyl-carrier protein (R10119, EC 2.3.1.179). Catalysed by 3-oxoacyl-[acyl-carrier-protein] synthase II: fabF.
Step 7: 3-Ketopimeloyl-[acp] methyl ester => 3-Hydroxypimeloyl-[acp] methyl ester. 3-Ketopimeloyl-[acp] methyl ester + NADPH + H+ <=> 3-Hydroxypimeloyl-[acp] methyl ester + NADP+ (R10120, EC 1.1.1.100). Catalysed by 3-oxoacyl-[acyl-carrier protein] reductase: FTV_0913, fabG.
Step 8: 3-Hydroxypimeloyl-[acp] methyl ester => Enoylpimeloyl-[acp] methyl ester. 3-Hydroxypimeloyl-[acp] methyl ester <=> Enoylpimeloyl-[acp] methyl ester + H2O (R10121, EC 4.2.1.59). Catalysed by 3-hydroxyacyl-[acyl-carrier-protein] dehydratase: fabZ.
Step 9: Enoylpimeloyl-[acp] methyl ester => Pimeloyl-[acyl-carrier protein] methyl ester. Enoylpimeloyl-[acp] methyl ester + NADPH + H+ <=> Pimeloyl-[acyl-carrier protein] methyl ester + NADP+ (R10122, EC 1.3.1.10). Catalysed by enoyl-[acyl-carrier protein] reductase I: fabI.
Step 10: Pimeloyl-[acyl-carrier protein] methyl ester => Pimeloyl-[acyl-carrier protein]. Pimeloyl-[acyl-carrier protein] methyl ester + H2O <=> Pimeloyl-[acyl-carrier protein] + Methanol (R09725, EC 3.1.1.85). Catalysed by pimeloyl-[acyl-carrier protein] methyl ester esterase: FTV_0895.

[Pyrimidine ribonucleotide biosynthesis, UMP => UDP/UTP,CDP/CTP (module M00052, complete in this genome)]
Step 1: UMP <=> UDP. ATP + UMP <=> ADP + UDP (R00158, EC 2.7.4.22). Catalysed by uridylate kinase: pyrH (FTV_0293).
Step 2: UDP <=> UTP. ATP + UDP <=> ADP + UTP (R00156, EC 2.7.4.6). Catalysed by nucleoside-diphosphate kinase: ndk (FTV_0346).
Step 3: UTP => CTP. ATP + UTP + Ammonia <=> ADP + Orthophosphate + CTP (R00571, EC 6.3.4.2). Catalysed by CTP synthase: pyrG (FTV_0347). Alternatively: ATP + UTP + L-Glutamine + H2O <=> ADP + Orthophosphate + CTP + L-Glutamate (R00573, EC 6.3.4.2). Catalysed by CTP synthase: pyrG.
Step 4: CTP <=> CDP. ATP + CDP <=> ADP + CTP (R00570, EC 2.7.4.6). Catalysed by nucleoside-diphosphate kinase: ndk.

[Coenzyme A biosynthesis, pantothenate => CoA (module M00120, complete in this genome)]
Step 1: Pantothenate => D-4'-Phosphopantothenate. ATP + Pantothenate <=> ADP + D-4'-Phosphopantothenate (R03018, EC 2.7.1.33). Catalysed by type III pantothenate kinase: FTV_0104, FTV_1331.
Step 2: D-4'-Phosphopantothenate => (R)-4'-Phosphopantothenoyl-L-cysteine. CTP + D-4'-Phosphopantothenate + L-Cysteine <=> CMP + Diphosphate + (R)-4'-Phosphopantothenoyl-L-cysteine (R04231, EC 6.3.2.5). Catalysed by phosphopantothenoylcysteine decarboxylase / phosphopantothenate---cysteine ligase: dfp (FTV_1096).
Step 3: (R)-4'-Phosphopantothenoyl-L-cysteine => Pantetheine 4'-phosphate. (R)-4'-Phosphopantothenoyl-L-cysteine <=> Pantetheine 4'-phosphate + CO2 (R03269, EC 4.1.1.36). Catalysed by phosphopantothenoylcysteine decarboxylase / phosphopantothenate---cysteine ligase: dfp.
Step 4: Pantetheine 4'-phosphate => Dephospho-CoA. ATP + Pantetheine 4'-phosphate <=> Diphosphate + Dephospho-CoA (R03035, EC 2.7.7.3). Catalysed by pantetheine-phosphate adenylyltransferase: coaD (FTV_0542).
Step 5: Dephospho-CoA => CoA. ATP + Dephospho-CoA <=> ADP + CoA (R00130, EC 2.7.1.24). Catalysed by dephospho-CoA kinase: coaE (FTV_1418).

[Biotin biosynthesis, pimeloyl-ACP/CoA => biotin (module M00123, complete in this genome)]
Step 1: Pimeloyl-[acyl-carrier protein] => 8-Amino-7-oxononanoate. Pimeloyl-[acyl-carrier protein] + L-Alanine <=> 8-Amino-7-oxononanoate + Acyl-carrier protein + CO2 (R10124, EC 2.3.1.47). Catalysed by 8-amino-7-oxononanoate synthase: bioF (FTV_0890).
Step 2: New starting compound: Pimeloyl-CoA => 8-Amino-7-oxononanoate. Pimeloyl-CoA + L-Alanine <=> 8-Amino-7-oxononanoate + CoA + CO2 (R03210, EC 2.3.1.47). Catalysed by 8-amino-7-oxononanoate synthase: bioF.
Step 3: 8-Amino-7-oxononanoate => 7,8-Diaminononanoate. S-Adenosyl-L-methionine + 8-Amino-7-oxononanoate <=> S-Adenosyl-4-methylthio-2-oxobutanoate + 7,8-Diaminononanoate (R03231, EC 2.6.1.62). Catalysed by adenosylmethionine---8-amino-7-oxononanoate aminotransferase: bioA (FTV_0892).
Step 4: 7,8-Diaminononanoate => Dethiobiotin. ATP + 7,8-Diaminononanoate + CO2 <=> ADP + Orthophosphate + Dethiobiotin (R03182, EC 6.3.3.3). Catalysed by dethiobiotin synthetase: bioD (FTV_0888).
Step 5: Dethiobiotin => Biotin. Dethiobiotin + Sulfur donor + 2 S-Adenosyl-L-methionine + 2 e- + 2 H+ <=> Biotin + 2 L-Methionine + 2 5'-Deoxyadenosine (R01078, EC 2.8.1.6). Catalysed by biotin synthase: bioB (FTV_0891).

[Adenine ribonucleotide biosynthesis, IMP => ADP,ATP (module M00049, complete in this genome)]
Step 1: IMP => N6-(1,2-Dicarboxyethyl)-AMP. GTP + IMP + L-Aspartate <=> GDP + Orthophosphate + N6-(1,2-Dicarboxyethyl)-AMP (R01135, EC 6.3.4.4). Catalysed by adenylosuccinate synthase: purA (FTV_0191).
Step 2: N6-(1,2-Dicarboxyethyl)-AMP => AMP. N6-(1,2-Dicarboxyethyl)-AMP <=> Fumarate + AMP (R01083, EC 4.3.2.2). Catalysed by adenylosuccinate lyase: purB (FTV_0013).
Step 3: AMP => ADP. ATP + AMP <=> 2 ADP (R00127, EC 2.7.4.3). Catalysed by adenylate kinase: adk (FTV_1110).
Step 4: ADP => ATP. ATP + NDP <=> ADP + Nucleoside triphosphate (R00331, EC 2.7.4.6). Catalysed by nucleoside-diphosphate kinase: ndk.

[Lipoic acid biosynthesis, plants and bacteria, octanoyl-ACP => dihydrolipoyl-E2/H (module M00881, complete in this genome)]
Step 1: Octanoyl-[acp] => [Lipoyl-carrier protein E2]-N6-octanoyl-L-lysine. Octanoyl-[acp] + Lipoyl-carrier protein E2 <=> [Lipoyl-carrier protein E2]-N6-octanoyl-L-lysine + Acyl-carrier protein (R12427, EC 2.3.1.181). Catalysed by lipoyl(octanoyl) transferase: lipB (FTV_0987).
Step 2: [Lipoyl-carrier protein E2]-N6-octanoyl-L-lysine => Enzyme N6-(dihydrolipoyl)lysine. [Lipoyl-carrier protein E2]-N6-octanoyl-L-lysine + [Fe-S] cluster scaffold protein carrying a [4Fe-4S]2+ cluster + 2 S-Adenosyl-L-methionine + 2 Reduced [2Fe-2S] ferredoxin + 8 H+ <=> Enzyme N6-(dihydrolipoyl)lysine + [Fe-S] cluster scaffold protein + 2 Hydrogen sulfide + 4 Fe2+ + 2 L-Methionine + 2 5'-Deoxyadenosine + 2 Oxidized [2Fe-2S] ferredoxin (R12423, EC 2.8.1.8). Catalysed by lipoyl synthase: lipA (FTV_0613).
Step 3: From the substrate of step 1: Octanoyl-[acp] => [Glycine cleavage system H]-N6-octanoyl-L-lysine. Octanoyl-[acp] + Glycine cleavage system H <=> [Glycine cleavage system H]-N6-octanoyl-L-lysine + Acyl-carrier protein (R12428, EC 2.3.1.181). Catalysed by lipoyl(octanoyl) transferase: lipB.
Step 4: [Glycine cleavage system H]-N6-octanoyl-L-lysine => Dihydrolipoylprotein. [Glycine cleavage system H]-N6-octanoyl-L-lysine + [Fe-S] cluster scaffold protein carrying a [4Fe-4S]2+ cluster + 2 S-Adenosyl-L-methionine + 2 Reduced [2Fe-2S] ferredoxin + 8 H+ <=> Dihydrolipoylprotein + [Fe-S] cluster scaffold protein + 2 Hydrogen sulfide + 4 Fe2+ + 2 L-Methionine + 2 5'-Deoxyadenosine + 2 Oxidized [2Fe-2S] ferredoxin (R12424, EC 2.8.1.8). Catalysed by lipoyl synthase: lipA.

[Glutathione biosynthesis, glutamate => glutathione (module M00118, complete in this genome)]
Step 1: L-Glutamate => gamma-L-Glutamyl-L-cysteine. ATP + L-Glutamate + L-Cysteine <=> ADP + Orthophosphate + gamma-L-Glutamyl-L-cysteine (R00894, EC 6.3.2.2). Catalysed by glutamate---cysteine ligase: gshA (FTV_0340).
Step 2: gamma-L-Glutamyl-L-cysteine => Glutathione. ATP + gamma-L-Glutamyl-L-cysteine + Glycine <=> ADP + Orthophosphate + Glutathione (R00497, EC 6.3.2.3). Catalysed by glutathione synthase: gshB (FTV_0880).

[Heme biosynthesis, plants and bacteria, glutamate => heme (module M00121, partly present)]
Step 1: L-Glutamate => L-Glutamyl-tRNA(Glu). tRNA(Glu) + L-Glutamate + ATP <=> L-Glutamyl-tRNA(Glu) + Diphosphate + AMP (R05578, EC 6.1.1.17). Catalysed by glutamyl-tRNA synthetase: gltX (FTV_0286).
Step 2: L-Glutamyl-tRNA(Glu) => (S)-4-Amino-5-oxopentanoate. L-Glutamyl-tRNA(Glu) + NADPH + H+ <=> (S)-4-Amino-5-oxopentanoate + tRNA(Glu) + NADP+ (R04109, EC 1.2.1.70). Catalysed by glutamyl-tRNA reductase: hemA (FTV_0157).
Step 3: (S)-4-Amino-5-oxopentanoate => 5-Aminolevulinate. 5-Aminolevulinate <=> (S)-4-Amino-5-oxopentanoate (R02272, EC 5.4.3.8). Catalysed by glutamate-1-semialdehyde 2,1-aminomutase: hemL (FTV_0881).
Step 4: 5-Aminolevulinate => Porphobilinogen. 2 5-Aminolevulinate <=> Porphobilinogen + 2 H2O (R00036, EC 4.2.1.24). Catalysed by porphobilinogen synthase: hemB (FTV_0429).
Step 5: Porphobilinogen => Hydroxymethylbilane. 4 Porphobilinogen + H2O <=> Hydroxymethylbilane + 4 Ammonia (R00084, EC 2.5.1.61). Catalysed by hydroxymethylbilane synthase: hemC (FTV_0241).
Step 6: Hydroxymethylbilane => Uroporphyrinogen III. Hydroxymethylbilane <=> Uroporphyrinogen III + H2O (R03165, EC 4.2.1.75). Catalysed by uroporphyrinogen-III synthase: hemD (FTV_1346).
Step 7: Uroporphyrinogen III => Coproporphyrinogen III. Uroporphyrinogen III <=> Coproporphyrinogen III + 4 CO2 (R03197, EC 4.1.1.37). Catalysed by uroporphyrinogen decarboxylase: hemE (FTV_0043).
Step 8: Coproporphyrinogen III => Protoporphyrinogen IX. Coproporphyrinogen III + Oxygen <=> Protoporphyrinogen IX + 2 CO2 + 2 H2O (R03220, EC 1.3.3.3). Catalysed by coproporphyrinogen III oxidase: hemF (FTV_1017).
Step 9: Protoporphyrinogen IX => Protoporphyrin. Reaction R03222 or R09489 or R12605. No gene is listed for this step.
Step 10: Protoporphyrin => Heme. Protoporphyrin + Fe2+ <=> Heme + 2 H+ (R00310, EC 4.98.1.1). Catalysed by protoporphyrin/coproporphyrin ferrochelatase: hemH (FTV_1088).

[Riboflavin biosynthesis, plants and bacteria, GTP => riboflavin/FMN/FAD (module M00125, partly present)]
Step 1: GTP => 2,5-Diamino-6-(5-phospho-D-ribosylamino)pyrimidin-4(3H)-one. GTP + 4 H2O <=> Formate + 2,5-Diamino-6-(5-phospho-D-ribosylamino)pyrimidin-4(3H)-one + 2 Orthophosphate (R00425, EC 3.5.4.25). Catalysed by 3,4-dihydroxy 2-butanone 4-phosphate synthase / GTP cyclohydrolase II: ribA (FTV_1592).
Step 2: 2,5-Diamino-6-(5-phospho-D-ribosylamino)pyrimidin-4(3H)-one => 5-Amino-6-(5'-phosphoribosylamino)uracil. 2,5-Diamino-6-(5-phospho-D-ribosylamino)pyrimidin-4(3H)-one + H2O <=> 5-Amino-6-(5'-phosphoribosylamino)uracil + Ammonia (R03459, EC 3.5.4.26). Catalysed by diaminohydroxyphosphoribosylaminopyrimidine deaminase / 5-amino-6-(5-phosphoribosylamino)uracil reductase: ribD (FTV_1590).
Step 3: 5-Amino-6-(5'-phosphoribosylamino)uracil => 5-Amino-6-(5'-phospho-D-ribitylamino)uracil. 5-Amino-6-(5'-phospho-D-ribitylamino)uracil + NADP+ <=> 5-Amino-6-(5'-phosphoribosylamino)uracil + NADPH + H+ (R03458, EC 1.1.1.193). Catalysed by diaminohydroxyphosphoribosylaminopyrimidine deaminase / 5-amino-6-(5-phosphoribosylamino)uracil reductase: ribD.
Step 4: 5-Amino-6-(5'-phospho-D-ribitylamino)uracil => 5-Amino-6-(1-D-ribitylamino)uracil. Reaction R07280. No gene is listed for this step.
Step 5: New starting compound: D-Ribulose 5-phosphate => L-3,4-Dihydroxybutan-2-one 4-phosphate. D-Ribulose 5-phosphate <=> L-3,4-Dihydroxybutan-2-one 4-phosphate + Formate (R07281, EC 4.1.99.12). Catalysed by 3,4-dihydroxy 2-butanone 4-phosphate synthase / GTP cyclohydrolase II: ribA.
Step 6: 5-Amino-6-(1-D-ribitylamino)uracil + L-3,4-Dihydroxybutan-2-one 4-phosphate => 6,7-Dimethyl-8-(D-ribityl)lumazine. 5-Amino-6-(1-D-ribitylamino)uracil + L-3,4-Dihydroxybutan-2-one 4-phosphate <=> 6,7-Dimethyl-8-(D-ribityl)lumazine + 2 H2O + Orthophosphate (R04457, EC 2.5.1.78). Catalysed by 6,7-dimethyl-8-ribityllumazine synthase: ribH (FTV_1593).
Step 7: 6,7-Dimethyl-8-(D-ribityl)lumazine => Riboflavin. 2 6,7-Dimethyl-8-(D-ribityl)lumazine <=> Riboflavin + 5-Amino-6-(1-D-ribitylamino)uracil (R00066, EC 2.5.1.9). Catalysed by riboflavin synthase: ribB (FTV_1591).
Step 8: Riboflavin => FMN. ATP + Riboflavin <=> ADP + FMN (R00549, EC 2.7.1.26). Catalysed by riboflavin kinase / FMN adenylyltransferase: ribF (FTV_0871).
Step 9: FMN => FAD. ATP + FMN <=> Diphosphate + FAD (R00161, EC 2.7.7.2). Catalysed by riboflavin kinase / FMN adenylyltransferase: ribF.

[Ubiquinone biosynthesis, prokaryotes, chorismate (+ polyprenyl-PP) => ubiquinol (module M00117, partly present)]
Step 1: Chorismate <=> 4-Hydroxybenzoate. 4-Hydroxybenzoate + Pyruvate <=> Chorismate (R01302, EC 4.1.3.40). Catalysed by chorismate lyase: FTV_0811.
Step 2: 4-Hydroxybenzoate + all-trans-Polyprenyl diphosphate => 4-Hydroxy-3-polyprenylbenzoate. all-trans-Polyprenyl diphosphate + 4-Hydroxybenzoate <=> 4-Hydroxy-3-polyprenylbenzoate + Diphosphate (R05000, EC 2.5.1.39). Catalysed by 4-hydroxybenzoate polyprenyltransferase: ubiA (FTV_0810).
Step 3: 4-Hydroxy-3-polyprenylbenzoate => 2-Polyprenylphenol. Reaction R04985. No gene is listed for this step.
Step 4: 2-Polyprenylphenol => 2-Polyprenyl-6-hydroxyphenol. 2-Polyprenylphenol + NADPH + H+ + Oxygen <=> 2-Polyprenyl-6-hydroxyphenol + NADP+ + H2O (R08768, EC 1.14.13.240). Catalysed by 2-polyprenylphenol 6-hydroxylase: visC (FTV_1165).
Step 5: 2-Polyprenyl-6-hydroxyphenol => 2-Polyprenyl-6-methoxyphenol. 2-Polyprenyl-6-hydroxyphenol + S-Adenosyl-L-methionine <=> 2-Polyprenyl-6-methoxyphenol + S-Adenosyl-L-homocysteine (R08769, EC 2.1.1.222). Catalysed by 2-polyprenyl-6-hydroxyphenyl methylase / 3-demethylubiquinone-9 3-methyltransferase: ubiG (FTV_1516).
Step 6: 2-Polyprenyl-6-methoxyphenol => 2-Methoxy-6-all-trans-polyprenyl-1,4-benzoquinol. 2-Polyprenyl-6-methoxyphenol + Oxygen <=> 2-Methoxy-6-all-trans-polyprenyl-1,4-benzoquinol + H2O (R12658, EC 1.14.13.-). Catalysed by 2-octaprenyl-6-methoxyphenol hydroxylase: ubiH (FTV_1166).
Step 7: 2-Methoxy-6-all-trans-polyprenyl-1,4-benzoquinol => 5-Methoxy-2-methyl-3-(all-trans-polyprenyl)benzene-1,4-diol. S-Adenosyl-L-methionine + 2-Methoxy-6-all-trans-polyprenyl-1,4-benzoquinol <=> S-Adenosyl-L-homocysteine + 5-Methoxy-2-methyl-3-(all-trans-polyprenyl)benzene-1,4-diol (R09737, EC 2.1.1.201). Catalysed by demethylmenaquinone methyltransferase / 2-methoxy-6-polyprenyl-1,4-benzoquinol methylase: ubiE (FTV_1239).
Step 8: 5-Methoxy-2-methyl-3-(all-trans-polyprenyl)benzene-1,4-diol => 3-Demethylubiquinol. 5-Methoxy-2-methyl-3-(all-trans-polyprenyl)benzene-1,4-diol + Reduced acceptor + Oxygen <=> 3-Demethylubiquinol + Acceptor + H2O (R12067, EC 1.14.99.60). Catalysed by 3-demethoxyubiquinol 3-hydroxylase: FTV_0500.
Step 9: 3-Demethylubiquinol => Ubiquinol. S-Adenosyl-L-methionine + 3-Demethylubiquinol <=> S-Adenosyl-L-homocysteine + Ubiquinol (R12657, EC 2.1.1.64). Catalysed by 2-polyprenyl-6-hydroxyphenyl methylase / 3-demethylubiquinone-9 3-methyltransferase: ubiG.

[Tetrahydrofolate biosynthesis, mediated by ribA and trpF, GTP => THF (module M00840, partly present)]
Step 1: GTP => 2,5-Diamino-6-(5-phospho-D-ribosylamino)pyrimidin-4(3H)-one. Reaction R00425 (ribA), as in step 1 of module M00125.
Step 2: 2,5-Diamino-6-(5-phospho-D-ribosylamino)pyrimidin-4(3H)-one => Dihydroneopterin phosphate. Reaction R11072. No gene is listed for this step.
Step 3: Dihydroneopterin phosphate => 7,8-Dihydroneopterin. Reaction R04621. No gene is listed for this step.
Step 4: 7,8-Dihydroneopterin => 6-(Hydroxymethyl)-7,8-dihydropterin. 7,8-Dihydroneopterin <=> Glycolaldehyde + 6-(Hydroxymethyl)-7,8-dihydropterin (R03504, EC 4.1.2.25). Catalysed by 7,8-dihydroneopterin aldolase/epimerase/oxygenase: folB (FTV_0897).
Step 5: 6-(Hydroxymethyl)-7,8-dihydropterin => 6-Hydroxymethyl-7,8-dihydropterin diphosphate. ATP + 6-(Hydroxymethyl)-7,8-dihydropterin <=> AMP + 6-Hydroxymethyl-7,8-dihydropterin diphosphate (R03503, EC 2.7.6.3). Catalysed by 2-amino-4-hydroxy-6-hydroxymethyldihydropteridine diphosphokinase / dihydropteroate synthase: folK (FTV_0896).
Step 6: From the product of step 4: 6-(Hydroxymethyl)-7,8-dihydropterin => Dihydropteroate. 6-(Hydroxymethyl)-7,8-dihydropterin + 4-Aminobenzoate <=> Dihydropteroate + H2O (R03066, EC 2.5.1.15). Catalysed by 2-amino-4-hydroxy-6-hydroxymethyldihydropteridine diphosphokinase / dihydropteroate synthase: folK.
Step 7: From the product of step 5: 6-Hydroxymethyl-7,8-dihydropterin diphosphate => Dihydropteroate. 6-Hydroxymethyl-7,8-dihydropterin diphosphate + 4-Aminobenzoate <=> Diphosphate + Dihydropteroate (R03067, EC 2.5.1.15). Catalysed by 2-amino-4-hydroxy-6-hydroxymethyldihydropteridine diphosphokinase / dihydropteroate synthase: folK.
Step 8: Dihydropteroate => Dihydrofolate. ATP + Dihydropteroate + L-Glutamate <=> ADP + Orthophosphate + Dihydrofolate (R02237, EC 6.3.2.12, 6.3.2.17). Catalysed by dihydrofolate synthase / folylpolyglutamate synthase: folC (FTV_0344).
Step 9: Dihydrofolate <=> Tetrahydrofolate. Tetrahydrofolate + NAD+ <=> Dihydrofolate + NADH + H+ (R00936, EC 1.5.1.3). Catalysed by dihydrofolate reductase: folA (FTV_0290). Alternatively: Tetrahydrofolate + NADP+ <=> Dihydrofolate + NADPH + H+ (R00939, EC 1.5.1.3). Catalysed by dihydrofolate reductase: folA.

[De novo pyrimidine biosynthesis, glutamine (+ PRPP) => UMP (module M00051, partly present)]
Step 1: L-Glutamine => Carbamoyl phosphate. 2 ATP + L-Glutamine + HCO3- + H2O <=> 2 ADP + Orthophosphate + L-Glutamate + Carbamoyl phosphate (R00575, EC 6.3.5.5). Catalysed by carbamoyl-phosphate synthase large subunit: carB (FTV_1584); carbamoyl-phosphate synthase small subunit: carA (FTV_1583).
Step 2: Carbamoyl phosphate => N-Carbamoyl-L-aspartate. Carbamoyl phosphate + L-Aspartate <=> Orthophosphate + N-Carbamoyl-L-aspartate (R01397, EC 2.1.3.2). Catalysed by aspartate carbamoyltransferase catalytic subunit: pyrB (FTV_1585).
Step 3: N-Carbamoyl-L-aspartate => (S)-Dihydroorotate. (S)-Dihydroorotate + H2O <=> N-Carbamoyl-L-aspartate (R01993, EC 3.5.2.3). Catalysed by dihydroorotase: pyrC (FTV_1580).
Step 4: (S)-Dihydroorotate => Orotate. (S)-Dihydroorotate + Quinone <=> Orotate + Hydroquinone (R01868, EC 1.3.5.2). Catalysed by dihydroorotate dehydrogenase: pyrD (FTV_1567).
Step 5: Orotate + 5-Phospho-alpha-D-ribose 1-diphosphate => Orotidine 5'-phosphate. Orotidine 5'-phosphate + Diphosphate <=> Orotate + 5-Phospho-alpha-D-ribose 1-diphosphate (R01870, EC 2.4.2.10). Catalysed by orotate phosphoribosyltransferase: pyrE (FTV_0406).
Step 6: Orotidine 5'-phosphate => UMP. Orotidine 5'-phosphate <=> UMP + CO2 (R00965, EC 4.1.1.23). Catalysed by orotidine-5'-phosphate decarboxylase: pyrF (FTV_1568).

[NAD biosynthesis, aspartate => quinolinate => NAD (module M00115, partly present)]
Step 1: L-Aspartate => Iminoaspartate. L-Aspartate + Oxygen <=> Iminoaspartate + Hydrogen peroxide (R00481, EC 1.4.3.16). Catalysed by L-aspartate oxidase: nadB (FTV_1400).
Step 2: Iminoaspartate => Quinolinate. Quinolinate + 2 H2O + Orthophosphate <=> Iminoaspartate + Glycerone phosphate (R04292, EC 2.5.1.72). Catalysed by quinolinate synthase: nadA (FTV_1402).
Step 3: Quinolinate => Nicotinate D-ribonucleotide. Nicotinate D-ribonucleotide + Diphosphate + CO2 <=> Quinolinate + 5-Phospho-alpha-D-ribose 1-diphosphate (R03348, EC 2.4.2.19). Catalysed by nicotinate-nucleotide pyrophosphorylase (carboxylating): nadC (FTV_1401).
Step 4: Nicotinate D-ribonucleotide => Deamino-NAD+. Reaction R03005. No gene is listed for this step.
Step 5: Deamino-NAD+ => NAD+. ATP + Deamino-NAD+ + Ammonia <=> AMP + Diphosphate + NAD+ (R00189, EC 6.3.1.5). Catalysed by NAD+ synthase: nadE (FTV_1205).

[Pantothenate biosynthesis, valine/L-aspartate => pantothenate (module M00119, partly present)]
Step 1: L-Valine <=> 3-Methyl-2-oxobutanoic acid. L-Valine + 2-Oxoglutarate <=> 3-Methyl-2-oxobutanoic acid + L-Glutamate (R01214, EC 2.6.1.42). Catalysed by branched-chain amino acid aminotransferase: ilvE (FTV_0234).
Step 2: 3-Methyl-2-oxobutanoic acid => 2-Dehydropantoate. 5,10-Methylenetetrahydrofolate + 3-Methyl-2-oxobutanoic acid + H2O <=> Tetrahydrofolate + 2-Dehydropantoate (R01226, EC 2.1.2.11). Catalysed by 3-methyl-2-oxobutanoate hydroxymethyltransferase: panB (FTV_1328).
Step 3: 2-Dehydropantoate => (R)-Pantoate. Reaction R02472. No gene is listed for this step.
Step 4: New starting compound: L-Aspartate => beta-Alanine. L-Aspartate <=> beta-Alanine + CO2 (R00489, EC 4.1.1.11). Catalysed by aspartate 1-decarboxylase: panD (FTV_1330).
Step 5: (R)-Pantoate + beta-Alanine => Pantothenate. ATP + (R)-Pantoate + beta-Alanine <=> AMP + Diphosphate + Pantothenate (R02473, EC 6.3.2.1). Catalysed by pantoate--beta-alanine ligase: panC (FTV_1329).

[C1-unit interconversion, prokaryotes (module M00140, partly present)]
Step 1: Tetrahydrofolate => 5,10-Methylenetetrahydrofolate. 5,10-Methylenetetrahydrofolate + Glycine + H2O <=> Tetrahydrofolate + L-Serine (R00945, EC 2.1.2.1). Catalysed by glycine hydroxymethyltransferase: glyA (FTV_1188).
Step 2: 5,10-Methylenetetrahydrofolate <=> 5,10-Methenyltetrahydrofolate. 5,10-Methylenetetrahydrofolate + NADP+ <=> 5,10-Methenyltetrahydrofolate + NADPH (R01220, EC 1.5.1.5). Catalysed by methylenetetrahydrofolate dehydrogenase (NADP+) / methenyltetrahydrofolate cyclohydrolase: folD (FTV_0847).
Step 3: 5,10-Methenyltetrahydrofolate <=> 10-Formyltetrahydrofolate. 5,10-Methenyltetrahydrofolate + H2O <=> 10-Formyltetrahydrofolate + H+ (R01655, EC 3.5.4.9). Catalysed by methylenetetrahydrofolate dehydrogenase (NADP+) / methenyltetrahydrofolate cyclohydrolase: folD.
Step 4: 10-Formyltetrahydrofolate => Tetrahydrofolate. Reaction R00943. No gene is listed for this step.

[Further reactions]
  Demethylmenaquinol => Menaquinol. Demethylmenaquinol + S-Adenosyl-L-methionine <=> Menaquinol + S-Adenosyl-L-homocysteine (R09736, EC 2.1.1.163). Catalysed by demethylmenaquinone methyltransferase / 2-methoxy-6-polyprenyl-1,4-benzoquinol methylase: ubiE.
  Coproporphyrin III => Fe-coproporphyrin III. Fe-coproporphyrin III + 2 H+ <=> Coproporphyrin III + Fe2+ (R11329, EC 4.99.1.9). Catalysed by protoporphyrin/coproporphyrin ferrochelatase: hemH.
  D-Glucose 1-phosphate => UDP-glucose. UTP + D-Glucose 1-phosphate <=> Diphosphate + UDP-glucose (R00289, EC 2.7.7.9). Catalysed by UTP--glucose-1-phosphate uridylyltransferase: galU (FTV_0715).
  2-Oxo-3-hydroxy-4-phosphobutanoate <=> O-Phospho-4-hydroxy-L-threonine. O-Phospho-4-hydroxy-L-threonine + 2-Oxoglutarate <=> 2-Oxo-3-hydroxy-4-phosphobutanoate + L-Glutamate (R05085, EC 2.6.1.52). Catalysed by phosphoserine aminotransferase: serC (FTV_0523).
  Thiamine => Thiamin diphosphate. ATP + Thiamine <=> AMP + Thiamin diphosphate (R00619, EC 2.7.6.2). Catalysed by thiamine pyrophosphokinase: FTV_1258.
  6-Amino-6-deoxyfutalosine => Dehypoxanthine futalosine. 6-Amino-6-deoxyfutalosine + H2O <=> Dehypoxanthine futalosine + Adenine (R10668, EC 3.2.2.30). Catalysed by adenosylhomocysteine/aminodeoxyfutalosine nucleosidase: mtn (FTV_0368).
  8-Amino-7-(carboxyamino)nonanoate => Dethiobiotin. 8-Amino-7-(carboxyamino)nonanoate + ATP <=> Dethiobiotin + ADP + Orthophosphate (R12934, EC 6.3.3.3). Catalysed by dethiobiotin synthetase: bioD.
  D-Ribose 5-phosphate + D-Glyceraldehyde 3-phosphate + L-Glutamine => Pyridoxal phosphate. D-Ribose 5-phosphate + D-Glyceraldehyde 3-phosphate + L-Glutamine <=> Pyridoxal phosphate + L-Glutamate + 3 H2O + Orthophosphate (R10089, EC 4.3.3.6). Catalysed by pyridoxal 5'-phosphate synthase pdxS subunit: FTV_0477; pyridoxal 5'-phosphate synthase pdxT subunit: FTV_0478.
  Chorismate => 4-Amino-4-deoxychorismate. Chorismate + L-Glutamine <=> 4-Amino-4-deoxychorismate + L-Glutamate (R01716, EC 2.6.1.85). Catalysed by para-aminobenzoate synthetase / 4-amino-4-deoxychorismate lyase: FTV_0899.
  4-Amino-4-deoxychorismate => 4-Aminobenzoate. 4-Amino-4-deoxychorismate <=> 4-Aminobenzoate + Pyruvate (R05553, EC 4.1.3.38). Catalysed by para-aminobenzoate synthetase / 4-amino-4-deoxychorismate lyase: FTV_0899.
  Phylloquinone => Phylloquinol. Phylloquinone + NADH + H+ <=> Phylloquinol + NAD+ (R03816, EC 1.6.5.2). Catalysed by NAD(P)H dehydrogenase (quinone): wrbA (FTV_0199).
  Heme => Heme O. Heme + H2O + trans,trans-Farnesyl diphosphate <=> Heme O + Diphosphate (R07411, EC 2.5.1.141). Catalysed by heme o synthase: cyoE (FTV_0264).
  GTP => 7,8-Dihydroneopterin 3'-triphosphate. GTP + H2O <=> 7,8-Dihydroneopterin 3'-triphosphate + Formate (R00424, EC 3.5.4.16). Catalysed by GTP cyclohydrolase IA: folE (FTV_0906).
  Menaquinone => Menaquinol. Menaquinone + H+ + NADH <=> Menaquinol + NAD+ (R02964, EC 1.6.5.2). Catalysed by NAD(P)H dehydrogenase (quinone): wrbA.
  NAD+ => NADP+. ATP + NAD+ <=> ADP + NADP+ (R00104, EC 2.7.1.23). Catalysed by NAD+ kinase: ppnK (FTV_1369).
  Dihydrofolate <=> Folate. Dihydrofolate + NAD+ <=> Folate + NADH + H+ (R02235, EC 1.5.1.3). Catalysed by dihydrofolate reductase: folA.
  Folate => Tetrahydrofolate. Tetrahydrofolate + 2 NAD+ <=> Folate + 2 NADH + 2 H+ (R00937, EC 1.5.1.3). Catalysed by dihydrofolate reductase: folA.
  Tetrahydrofolate <=> THF-L-glutamate. ATP + Tetrahydrofolate + L-Glutamate <=> ADP + Orthophosphate + THF-L-glutamate (R00942, EC 6.3.2.17). Catalysed by dihydrofolate synthase / folylpolyglutamate synthase: folC.
  Folate => Tetrahydrofolate. Tetrahydrofolate + 2 NADP+ <=> Folate + 2 NADPH + 2 H+ (R00940, EC 1.5.1.3). Catalysed by dihydrofolate reductase: folA.
  Dihydrofolate <=> Folate. Dihydrofolate + NADP+ <=> Folate + NADPH + H+ (R02236, EC 1.5.1.3). Catalysed by dihydrofolate reductase: folA.
  Enzyme N6-(dihydrolipoyl)lysine <=> Enzyme N6-(lipoyl)lysine. Enzyme N6-(dihydrolipoyl)lysine + NAD+ <=> Enzyme N6-(lipoyl)lysine + NADH + H+ (R07618, EC 1.8.1.4). Catalysed by dihydrolipoyl dehydrogenase: lpd (FTV_1414).
  Pyridoxal <=> Pyridoxal phosphate. ATP + Pyridoxal <=> ADP + Pyridoxal phosphate (R00174, EC 2.7.1.35). Catalysed by pyridoxine kinase: pdxY (FTV_0267).
  L-Methionine => S-Adenosyl-L-methionine. Orthophosphate + Diphosphate + S-Adenosyl-L-methionine <=> ATP + L-Methionine + H2O (R00177, EC 2.5.1.6). Catalysed by S-adenosylmethionine synthetase: metK (FTV_0140).
  Pyridoxine <=> Pyridoxine phosphate. ATP + Pyridoxine <=> ADP + Pyridoxine phosphate (R01909, EC 2.7.1.35). Catalysed by pyridoxine kinase: pdxY.
  L-Cysteine => [Enzyme]-S-sulfanylcysteine. [Enzyme]-cysteine + L-Cysteine <=> [Enzyme]-S-sulfanylcysteine + L-Alanine (R07460, EC 2.8.1.7). Catalysed by cysteine desulfurase: iscS (FTV_1174).
  Octanoic acid => [Lipoyl-carrier protein E2]-N6-octanoyl-L-lysine. ATP + Octanoic acid + Lipoyl-carrier protein E2 <=> [Lipoyl-carrier protein E2]-N6-octanoyl-L-lysine + AMP + Diphosphate (R12429, EC 6.3.1.20). Catalysed by lipoate---protein ligase: lplA (FTV_0649).
  7,8-Dihydrobiopterin => Tetrahydrobiopterin. Tetrahydrobiopterin + NADP+ <=> 7,8-Dihydrobiopterin + NADPH + H+ (R11765, EC 1.5.1.3). Catalysed by dihydrofolate reductase: folA.
  THF-polyglutamate <=> THF-polyglutamate. ATP + THF-polyglutamate(n) + L-Glutamate <=> ADP + Orthophosphate + THF-polyglutamate(n+1) (R04241, EC 6.3.2.17). Catalysed by dihydrofolate synthase / folylpolyglutamate synthase: folC.

[Modules complete in this genome]
  Adenine ribonucleotide biosynthesis, IMP => ADP,ATP (M00049)
  Pyrimidine ribonucleotide biosynthesis, UMP => UDP/UTP,CDP/CTP (M00052)
  Glutathione biosynthesis, glutamate => glutathione (M00118)
  Coenzyme A biosynthesis, pantothenate => CoA (M00120)
  Biotin biosynthesis, pimeloyl-ACP/CoA => biotin (M00123)
  Pimeloyl-ACP biosynthesis, BioC-BioH pathway, malonyl-ACP => pimeloyl-ACP (M00572)
  Lipoic acid biosynthesis, plants and bacteria, octanoyl-ACP => dihydrolipoyl-E2/H (M00881)
  Pyridoxal phosphate biosynthesis, R5P + glyceraldehyde-3P + glutamine => pyridoxal-P (M00916)
